L-aspartate degradation II (aerobic) in an organism or community that the file does not name
Subsystem of output (mishakula-group/BioEMMA_article), a genome-scale metabolic model of an organism or community that the file does not name. It holds 4 reactions and 5 genes.

reaction | equation | compartment | EC | gene rule | PMID
rxn00187_c0: L-Glutamate:ammonia ligase (ADP-forming) | NH3 + ATP + L-Glutamate → Phosphate + H+ + ADP + L-Glutamine | cytosol | 6.3.1.2 | BJKHBEAE_03571 | -
rxn00347_c0: L-Aspartate ammonia-lyase | L-Aspartate → NH3 + Fumarate | cytosol | 4.3.1.1 | BJKHBEAE_04026 or BJKHBEAE_00221 or BJKHBEAE_00382 or BJKHBEAE_01828 | -
rxn31278_c0: glutamine synthetase, putative | NH3 + ATP + Undecaprenyl-diphospho-N-acetylmuramoyl-(N-acetylglucosamine)-L-alanyl-D-glutamyl-L-lysyl-D-alanyl-D-alanine → Phosphate + H+ + ADP + Undecaprenyl-diphospho-N-acetylmuramoyl-(N-acetylglucosamine)-L-alanyl-D-glutaminyl-L-lysyl-D-alanyl-D-alanine | cytosol | 6.3.1.2 | BJKHBEAE_03571 | -
rxn31279_c0: glutamine synthetase, putative | NH3 + ATP + Undecaprenyl-diphospho-N-acetylmuramoyl--N-acetylglucosamine-L-ala-D-glu-meso-2-6-diaminopimeloyl-D-ala-D-ala → Phosphate + H+ + ADP + Undecaprenyl-diphospho-N-acetylmuramoyl-(N-acetylglucosamine)-L-alanyl-D-glutaminyl-meso-2,6-diaminopimeloyl-D-alanyl-D-alanine | cytosol | 6.3.1.2 | BJKHBEAE_03571 | -